One subsystem of AGORA2 Klebsiella pneumoniae KCTC 2242, a genome-scale metabolic model of Klebsiella pneumoniae KCTC 2242, version 2.01: 16 reactions and 25 genes.
Reactions are grouped by the subsystem they have in other AGORA2 strains.

reaction | equation | compartment | EC | gene rule | PMID
5aizc decarboxylase | 5-amino-1-(5-phospho-D-ribosyl)imidazole-4-carboxylate + proton => 5-amino-1-(5-phospho-D-ribosyl)imidazole + Carbon dioxide | cytoplasm | 4.1.1.21 | (KPN2242_RS05070 and KPN2242_RS05075) or KPN2242_RS05070 or KPN2242_RS05075 | -
5-Hydroxyisourate amidohydrolase | 5-Hydroxyisourate + Water <=> 5-Hydroxy-2-oxo-4-ureido-2,5-dihydro-1H-imidazole-5-carboxylate + proton | cytoplasm | - | WP_011154555.1 or KPN2242_RS08865 or WP_004176586.1 or WP_004222144.1 or KPN2242_RS26525 | -
Adenosine Deaminase | Adenosine + Water + proton => Inosine + Ammonium | cytoplasm | 3.5.4.4 | KPN2242_RS13250 or WP_004151209.1 | -
Purine-Nucleoside Phosphorylase (Inosine) | Inosine + hydrogenphosphate <=> Hypoxanthine + alpha-D-Ribose 1-phosphate | cytoplasm | 2.4.2.1, 2.4.2.15 | KPN2242_RS02490 or WP_002887789.1 | -
Purine-Nucleoside Phosphorylase (Deoxyinosine) | Deoxyinosine + hydrogenphosphate <=> 2-Deoxy-D-ribose 1-phosphate + Hypoxanthine | cytoplasm | 2.4.2.1, 2.4.2.4 | KPN2242_RS02490 or WP_002887789.1 | -
Purine-Nucleoside Phosphorylase (Deoxyadenosine) | 2-deoxyadenosine + hydrogenphosphate <=> 2-Deoxy-D-ribose 1-phosphate + Adenine | cytoplasm | 2.4.2.1 | KPN2242_RS02490 or WP_002887789.1 | -
Purine-Nucleoside Phosphorylase (Deoxyguanosine) | Deoxyguanosine + hydrogenphosphate <=> 2-Deoxy-D-ribose 1-phosphate + Guanine | cytoplasm | 2.4.2.1, 2.4.2.4 | KPN2242_RS02490 or WP_002887789.1 | -
Guanine Deaminase | Guanine + Water + proton => Ammonium + Xanthine | cytoplasm | 3.5.4.3 | KPN2242_RS12375 or WP_004224957.1 or WP_004151209.1 or KPN2242_RS13250 | -
Xanthine phosphoribosyltransferase, reversible | Diphosphate + Xanthosine 5-phosphate <=> 5-Phospho-alpha-D-ribose 1-diphosphate + Xanthine | cytoplasm | 2.4.2.22, 2.4.2.8 | KPN2242_RS03300 or KPN2242_RS03910 or WP_002889733.1 | -
Purine-Nucleoside Phosphorylase (Guanosine) | Guanosine + hydrogenphosphate <=> Guanine + alpha-D-Ribose 1-phosphate | cytoplasm | 2.4.2.1, 2.4.2.15 | KPN2242_RS02490 or WP_002887789.1 | -
Purine nucleoside:orthophosphate ribosyltransferase | Nebularine + hydrogenphosphate <=> Purine + alpha-D-Ribose 1-phosphate | cytoplasm | - | WP_002887789.1 | -
adenosine hydrolase | Adenosine + Water => Adenine + D-ribose | cytoplasm | 3.2.2.8 | KPN2242_RS02705 or KPN2242_RS12995 or KPN2242_RS16065 or WP_004184774.1 | -
allantoinase | Allantoin + Water => allantoate + proton | cytoplasm | 3.5.2.5 | WP_004224949.1 | -
Allantoate amidinohydrolase | allantoate + Water <=> (-)-Ureidoglycolate + Urea | cytoplasm | 3.5.3.4 | WP_004223747.1 | -
(S)(+)-Allantoin racemase | Allantoin <=> (R)-Allantoin | cytoplasm | - | KPN2242_RS12360 | -
5-Nucleotidase (IMP) | Water + IMP => Inosine + hydrogenphosphate | cytoplasm | 3.1.3.5, 3.1.3.99 | KPN2242_RS25285 or KPN2242_RS04985 | -

Subsystem: Purine catabolism